One subsystem of blankName (saracardoso/Metabolic_Models), a genome-scale metabolic model of Homo sapiens: 10 reactions and 13 genes.

1. MAR00806, EC 2.4.1.79
   globotriaosylceramide + UDP-N-acetyl-D-galactosamine -> globoside + H+ + UDP  (lysosome)
   Genes: B3GALNT1 Closed in the default model.

2. MAR00801, EC 2.4.1.228
   LacCer pool + UDP-galactose -> globotriaosylceramide + H+ + UDP  (cytosol)
   Genes: A4GALT Closed in the default model.

3. MAR00803, EC 3.2.1.22
   globotriaosylceramide + H2O -> galactose + LacCer pool  (cytosol)
   Genes: GLA

4. MAR00805, EC 2.4.1.79
   globotriaosylceramide + UDP-N-acetyl-D-galactosamine -> globoside + H+ + UDP  (cytosol)
   Genes: B3GALNT1 Closed in the default model.

5. MAR00807, EC 3.2.1.52
   globoside + H2O -> globotriaosylceramide + N-acetylgalactosamine  (cytosol)
   Genes: HEXB or HEXD or HEXA

6. MAR00809, EC 2.4.1.-
   globoside + UDP-galactose -> galactosylgloboside + H+ + UDP  (cytosol)
   Genes: B3GALT5

7. MAR00812, EC 2.4.99.4
   CMP-N-acetylneuraminate + galactosylgloboside -> CMP + monosialylgalactosylgloboside  (cytosol)
   Genes: ST3GAL1 or ST3GAL4 or ST3GAL2

8. MAR00814, EC 2.4.99.8
   monosialylgalactosylgloboside + UDP-N-acetyl-D-galactosamine -> H+ + UDP + V3(NeuAc)2-Gb5Cer  (cytosol)
   Genes: ST8SIA1

9. MAR00810, EC 2.4.1.88
   globoside + UDP-N-acetyl-D-galactosamine -> H+ + IV3GalNAca-Gb4Cer + UDP  (cytosol)
   Genes: GBGT1

10. MAR00811, EC 3.2.1.49
   H2O + IV3GalNAca-Gb4Cer -> globoside + N-acetylgalactosamine  (cytosol)
   Genes: NAGA

Subsystem: Glycosphingolipid biosynthesis-globo series